Pathway: Nucleotide excision repair - Mycobacterium tuberculosis variant bovis BCG ATCC 35743
KEGG pathway mbx03420
Organism: Mycobacterium tuberculosis variant bovis BCG ATCC 35743 (Prokaryotes > Bacteria > Actinomycetota > Mycobacterium)
Projected from a reference pathway through KEGG orthologs, so not all of it need apply to this organism.
Only part of this genome's gene assignments is listed here.
Class: Genetic Information Processing > Replication and repair

Genes
* BCGT_2857: DNA ligase [K01972; EC 6.5.1.2]
* BCGT_1442: DNA polymerase I [K02335; EC 2.7.7.7]
* BCGT_0761: ATP-dependent DNA helicase UvrD/PcrA [K03657; EC 5.6.2.4]
* BCGT_3062: ATP-dependent DNA helicase UvrD/PcrA, actinomycete-like protein [K03657; EC 5.6.2.4]
* BCGT_3066: ATP-dependent DNA helicase [K03657; EC 5.6.2.4]
* BCGT_1452: excinuclease ABC subunit A [K03701]
* BCGT_1251: excinuclease ABC subunit C [K03703]
* BCGT_0834: Transcription-repair coupling factor [K03723; EC 5.6.2.4]
* BCGT_0666: DNA repair helicase [K10843; EC 5.6.2.4]
